Valine, leucine and isoleucine biosynthesis in Subdoligranulum variabile
Subsystem of 214851.0 (lanl/friendlyNets), a genome-scale metabolic model of Subdoligranulum variabile. It holds 10 reactions and 9 genes.
The model file names no subsystems; reactions are grouped by the subsystem or pathway that their identifiers have in BiGG, VMH, KEGG or MetaCyc, so a group may be only a fragment of its pathway.

- H2O + Acetyl-CoA + 3-Methyl-2-oxobutanoate => 2-Isopropylmalate + CoA + H+ in the cytosol. acetyl-CoA:3-methyl-2-oxobutanoate C-acetyltransferase (thioester-hydrolysing, carboxymethyl-forming) (EC 2.3.3.13, 4.1.3.12), encoded by WP_040917711.1.
- 2-Isopropylmalate <=> H2O + 2-Isopropylmaleate in the cytosol. 2-Isopropylmalate hydro-lyase (EC 4.2.1.33), encoded by WP_007047024.1 or (WP_007047024.1 and WP_007047025.1) or WP_007047025.1.
- 3-Isopropylmalate <=> 2-Isopropylmaleate + H2O in the cytosol. 3-Isopropylmalate hydro-lyase (EC 4.2.1.33), encoded by WP_007047024.1 or (WP_007047024.1 and WP_007047025.1) or WP_007047025.1.
- 2,3-Dihydroxy-3-methylvalerate + NADP <=> (R)-3-Hydroxy-3-methyl-2-oxopentanoate + NADPH + H+ in the cytosol. (R)-2,3-Dihydroxy-3-methylpentanoate:NADP+ oxidoreductase (isomerizing) (EC 1.1.1.86), encoded by WP_007045720.1.
- NAD + 3-Isopropylmalate <=> 2-isopropyl-3-oxosuccinate + NADH + H+ in the cytosol. 3-Isopropylmalate:NAD+ oxidoreductase (EC 1.1.1.85), encoded by WP_007047023.1.
- H+ + 2-isopropyl-3-oxosuccinate => CO2 + 4MOP in the cytosol. 2-Oxo-4-methyl-3-carboxypentanoate decarboxylation, no gene assigned.
- 2,3-Dihydroxy-3-methylvalerate => H2O + 3MOP in the cytosol. (R)-2,3-Dihydroxy-3-methylpentanoate hydro-lyase (EC 4.2.1.9), encoded by WP_040917396.1 or WP_040918451.1.
- NADH + CO2 + 2-Oxobutyrate <=> D-erythro-3-Methylmalate + NAD in the cytosol. (2R,3S)-3-methylmalate:NAD+ oxidoreductase (EC 1.1.1.85), encoded by WP_007047023.1.
- NADP + 2,3-Dihydroxy-isovalerate <=> 2-Oxo-3-hydroxyisovalerate + NADPH + H+ in the cytosol. (R)-2,3-Dihydroxy-3-methylbutanoate:NADP+ oxidoreductase (isomerizing) (EC 1.1.1.86), encoded by WP_007045720.1.
- Pyruvate + H+ + 2-Oxobutyrate => 2-Aceto-2-hydroxybutanoate + CO2 in the cytosol. pyruvate:2-oxobutanoate acetaldehydetransferase (decarboxylating) (EC 2.2.1.6), encoded by WP_040917392.1 or WP_040917394.1.